A KEGG organism pathway
Organism: Puccinia triticina (wheat leaf rust) (Eukaryotes > Fungi > Basidiomycetes > Pucciniomycetes) (part 2 of 8)
The steps and any description are KEGG's general ones. This genome's genes are matched to them by orthology.

Reaction sequence 6
9) (R)-2,3-Dihydroxy-3-methylpentanoate <=> (S)-3-Methyl-2-oxopentanoic acid. (R)-2,3-Dihydroxy-3-methylpentanoate <=> (S)-3-Methyl-2-oxopentanoic acid + H2O (R05070, EC 4.2.1.9). Catalysed by dihydroxy-acid dehydratase: PtA15_8A414.
10) (S)-3-Methyl-2-oxopentanoic acid <=> L-Isoleucine. L-Isoleucine + 2-Oxoglutarate <=> (S)-3-Methyl-2-oxopentanoic acid + L-Glutamate (R02199, EC 2.6.1.42). Catalysed by branched-chain amino acid aminotransferase: PtA15_4A268.

Reaction sequence 7
1) 5-Phospho-alpha-D-ribose 1-diphosphate <=> 1-(5-Phospho-D-ribosyl)-ATP. 1-(5-Phospho-D-ribosyl)-ATP + Diphosphate <=> ATP + 5-Phospho-alpha-D-ribose 1-diphosphate (R01071, EC 2.4.2.17). Catalysed by ATP phosphoribosyltransferase: PtA15_2A266.
2) 1-(5-Phospho-D-ribosyl)-ATP <=> Phosphoribosyl-AMP. 1-(5-Phospho-D-ribosyl)-ATP + H2O <=> Phosphoribosyl-AMP + Diphosphate (R04035, EC 3.6.1.31). Catalysed by phosphoribosyl-ATP pyrophosphohydrolase / phosphoribosyl-AMP cyclohydrolase / histidinol dehydrogenase: PtA15_2A341.
3) Phosphoribosyl-AMP <=> 5-(5-Phospho-D-ribosylaminoformimino)-1-(5-phosphoribosyl)-imidazole-4-carboxamide. Phosphoribosyl-AMP + H2O <=> 5-(5-Phospho-D-ribosylaminoformimino)-1-(5-phosphoribosyl)-imidazole-4-carboxamide (R04037, EC 3.5.4.19). Catalysed by phosphoribosyl-ATP pyrophosphohydrolase / phosphoribosyl-AMP cyclohydrolase / histidinol dehydrogenase: PtA15_2A341.
4) 5-(5-Phospho-D-ribosylaminoformimino)-1-(5-phosphoribosyl)-imidazole-4-carboxamide <=> N-(5'-Phospho-D-1'-ribulosylformimino)-5-amino-1-(5''-phospho-D-ribosyl)-4-imidazolecarboxamide (R04640, EC 5.3.1.16). Catalysed by phosphoribosylformimino-5-aminoimidazole carboxamide ribotide isomerase: PtA15_15A399, PtA15_7A550.
5) N-(5'-Phospho-D-1'-ribulosylformimino)-5-amino-1-(5''-phospho-D-ribosyl)-4-imidazolecarboxamide <=> D-erythro-1-(Imidazol-4-yl)glycerol 3-phosphate. N-(5'-Phospho-D-1'-ribulosylformimino)-5-amino-1-(5''-phospho-D-ribosyl)-4-imidazolecarboxamide + L-Glutamine <=> D-erythro-1-(Imidazol-4-yl)glycerol 3-phosphate + 1-(5'-Phosphoribosyl)-5-amino-4-imidazolecarboxamide + L-Glutamate (R04558, EC 4.3.2.10). Catalysed by imidazole glycerol-phosphate synthase: PtA15_3A126.
6) D-erythro-1-(Imidazol-4-yl)glycerol 3-phosphate <=> 3-(Imidazol-4-yl)-2-oxopropyl phosphate. D-erythro-1-(Imidazol-4-yl)glycerol 3-phosphate <=> 3-(Imidazol-4-yl)-2-oxopropyl phosphate + H2O (R03457, EC 4.2.1.19). Catalysed by imidazoleglycerol-phosphate dehydratase: PtA15_10A306.
7) 3-(Imidazol-4-yl)-2-oxopropyl phosphate <=> L-Histidinol phosphate. L-Histidinol phosphate + 2-Oxoglutarate <=> 3-(Imidazol-4-yl)-2-oxopropyl phosphate + L-Glutamate (R03243, EC 2.6.1.9). Catalysed by histidinol-phosphate aminotransferase: PtA15_5A328.
8) L-Histidinol phosphate <=> L-Histidinol. L-Histidinol phosphate + H2O <=> L-Histidinol + Orthophosphate (R03013, EC 3.1.3.15). Catalysed by histidinol-phosphatase (PHP family): PtA15_9A24.
9) L-Histidinol <=> L-Histidinal. L-Histidinol + NAD+ <=> L-Histidinal + NADH + H+ (R03012, EC 1.1.1.23). Catalysed by phosphoribosyl-ATP pyrophosphohydrolase / phosphoribosyl-AMP cyclohydrolase / histidinol dehydrogenase: PtA15_2A341.
10) L-Histidinal <=> L-Histidine. L-Histidinal + H2O + NAD+ <=> L-Histidine + NADH + H+ (R01163, EC 1.1.1.23). Catalysed by phosphoribosyl-ATP pyrophosphohydrolase / phosphoribosyl-AMP cyclohydrolase / histidinol dehydrogenase: PtA15_2A341.

Reaction sequence 8
1) alpha-D-Glucose <=> alpha-D-Glucose 6-phosphate. ATP + alpha-D-Glucose <=> ADP + alpha-D-Glucose 6-phosphate (R01786, EC 2.7.1.1). Catalysed by hexokinase: PtA15_18A318, PtA15_5A346.
2) alpha-D-Glucose 6-phosphate <=> D-Fructose 6-phosphate (R13199, EC 5.3.1.9). Catalysed by glucose-6-phosphate isomerase: PtA15_13A218.
3) D-Fructose 6-phosphate <=> D-Fructose 1,6-bisphosphate. ATP + D-Fructose 6-phosphate <=> ADP + D-Fructose 1,6-bisphosphate (R00756, EC 2.7.1.11). Catalysed by 6-phosphofructokinase 1: PtA15_15A22.
4) D-Fructose 1,6-bisphosphate <=> Glycerone phosphate + D-Glyceraldehyde 3-phosphate (R01068, EC 4.1.2.13). Catalysed by fructose-bisphosphate aldolase, class II: PtA15_18A126, PtA15_7A464.
5) Glycerone phosphate <=> D-Glyceraldehyde 3-phosphate. D-Glyceraldehyde 3-phosphate <=> Glycerone phosphate (R01015, EC 5.3.1.1). Catalysed by triosephosphate isomerase (TIM): PtA15_1A74.
6) D-Glyceraldehyde 3-phosphate <=> 3-Phospho-D-glyceroyl phosphate. D-Glyceraldehyde 3-phosphate + Orthophosphate + NAD+ <=> 3-Phospho-D-glyceroyl phosphate + NADH + H+ (R01061, EC 1.2.1.12). Catalysed by glyceraldehyde 3-phosphate dehydrogenase (phosphorylating): PtA15_11A499.
7) 3-Phospho-D-glyceroyl phosphate <=> 3-Phospho-D-glycerate. ATP + 3-Phospho-D-glycerate <=> ADP + 3-Phospho-D-glyceroyl phosphate (R01512, EC 2.7.2.3). Catalysed by phosphoglycerate kinase: PtA15_4A510, PtA15_6A777.
8) 3-Phospho-D-glycerate <=> 2-Phospho-D-glycerate. 2-Phospho-D-glycerate <=> 3-Phospho-D-glycerate (R01518, EC 5.4.2.11). Catalysed by 2,3-bisphosphoglycerate-dependent phosphoglycerate mutase: PtA15_15A375; 2,3-bisphosphoglycerate-dependent phosphoglycerate mutase: PtA15_8A10.
9) 2-Phospho-D-glycerate <=> Phosphoenolpyruvate. 2-Phospho-D-glycerate <=> Phosphoenolpyruvate + H2O (R00658, EC 4.2.1.11). Catalysed by enolase 1/2/3: PtA15_8A535.
10) Phosphoenolpyruvate <=> Pyruvate. ATP + Pyruvate <=> ADP + Phosphoenolpyruvate (R00200, EC 2.7.1.40). Catalysed by pyruvate kinase: PtA15_4A377.

Reaction sequence 9
1) ADP <=> dADP. dADP + Thioredoxin disulfide + H2O <=> Thioredoxin + ADP (R02017, EC 1.17.4.1). Catalysed by ribonucleoside-diphosphate reductase subunit M1: PtA15_6A39; ribonucleoside-diphosphate reductase subunit M2: PtA15_9A55.
2) dADP <=> dATP. ATP + dADP <=> ADP + dATP (R01137, EC 2.7.4.6). Catalysed by nucleoside-diphosphate kinase: PtA15_11A525.
3) New starting compound: GDP <=> dGDP. dGDP + Thioredoxin disulfide + H2O <=> GDP + Thioredoxin (R02019, EC 1.17.4.1). Catalysed by ribonucleoside-diphosphate reductase subunit M1: PtA15_6A39; ribonucleoside-diphosphate reductase subunit M2: PtA15_9A55.
4) dGDP <=> dGTP. ATP + dGDP <=> ADP + dGTP (R01857, EC 2.7.4.6). Catalysed by nucleoside-diphosphate kinase: PtA15_11A525.
5) New starting compound: CDP <=> dCDP. dCDP + Thioredoxin disulfide + H2O <=> Thioredoxin + CDP (R02024, EC 1.17.4.1). Catalysed by ribonucleoside-diphosphate reductase subunit M1: PtA15_6A39; ribonucleoside-diphosphate reductase subunit M2: PtA15_9A55.
6) dCDP <=> dCTP. ATP + dCDP <=> ADP + dCTP (R02326, EC 2.7.4.6). Catalysed by nucleoside-diphosphate kinase: PtA15_11A525.
7) New starting compound: UDP <=> dUDP. dUDP + Thioredoxin disulfide + H2O <=> Thioredoxin + UDP (R02018, EC 1.17.4.1). Catalysed by ribonucleoside-diphosphate reductase subunit M1: PtA15_6A39; ribonucleoside-diphosphate reductase subunit M2: PtA15_9A55.
8) dUDP <=> dUTP. ATP + dUDP <=> ADP + dUTP (R02331, EC 2.7.4.6). Catalysed by nucleoside-diphosphate kinase: PtA15_11A525.

Reaction sequence 10
1) Oxaloacetate <=> Phosphoenolpyruvate. ATP + Oxaloacetate <=> ADP + Phosphoenolpyruvate + CO2 (R00341, EC 4.1.1.49). Catalysed by phosphoenolpyruvate carboxykinase (ATP): PtA15_12A384, PtA15_9A329.
2) Phosphoenolpyruvate <=> 2-Phospho-D-glycerate. Reaction R00658 (PtA15_8A535), as in step 9 of reaction sequence 8.
3) 2-Phospho-D-glycerate <=> 3-Phospho-D-glycerate. Reaction R01518 (PtA15_15A375, PtA15_8A10), as in step 8 of reaction sequence 8.
4) 3-Phospho-D-glycerate <=> 3-Phospho-D-glyceroyl phosphate. Reaction R01512 (PtA15_4A510, PtA15_6A777), as in step 7 of reaction sequence 8.
5) 3-Phospho-D-glyceroyl phosphate <=> D-Glyceraldehyde 3-phosphate. Reaction R01061 (PtA15_11A499), as in step 6 of reaction sequence 8.
6) D-Glyceraldehyde 3-phosphate <=> Glycerone phosphate. Reaction R01015 (PtA15_1A74), as in step 5 of reaction sequence 8.
7) Glycerone phosphate + D-Glyceraldehyde 3-phosphate <=> D-Fructose 1,6-bisphosphate. Reaction R01068 (PtA15_18A126, PtA15_7A464), as in step 4 of reaction sequence 8.
8) D-Fructose 1,6-bisphosphate <=> D-Fructose 6-phosphate. D-Fructose 1,6-bisphosphate + H2O <=> D-Fructose 6-phosphate + Orthophosphate (R00762, EC 3.1.3.11). Catalysed by fructose-1,6-bisphosphatase I: PtA15_11A489.

Reaction sequence 11
1) Phosphoenolpyruvate + D-Erythrose 4-phosphate <=> 2-Dehydro-3-deoxy-D-arabino-heptonate 7-phosphate. Phosphoenolpyruvate + D-Erythrose 4-phosphate + H2O <=> 2-Dehydro-3-deoxy-D-arabino-heptonate 7-phosphate + Orthophosphate (R01826, EC 2.5.1.54). Catalysed by 3-deoxy-7-phosphoheptulonate synthase: PtA15_16A288, PtA15_1A140, PtA15_1A452, PtA15_7A30, PtA15_7A622, PtA15_7A624, PtA15_8A556.
2) 2-Dehydro-3-deoxy-D-arabino-heptonate 7-phosphate <=> 3-Dehydroquinate. 2-Dehydro-3-deoxy-D-arabino-heptonate 7-phosphate <=> 3-Dehydroquinate + Orthophosphate (R03083, EC 4.2.3.4). Catalysed by pentafunctional AROM polypeptide: PtA15_15A405.
3) 3-Dehydroquinate <=> 3-Dehydroshikimate. 3-Dehydroquinate <=> 3-Dehydroshikimate + H2O (R03084, EC 4.2.1.10). Catalysed by pentafunctional AROM polypeptide: PtA15_15A405.
4) 3-Dehydroshikimate <=> Shikimate. Shikimate + NADP+ <=> 3-Dehydroshikimate + NADPH + H+ (R02413, EC 1.1.1.25). Catalysed by pentafunctional AROM polypeptide: PtA15_15A405.
5) Shikimate <=> Shikimate 3-phosphate. ATP + Shikimate <=> ADP + Shikimate 3-phosphate (R02412, EC 2.7.1.71). Catalysed by pentafunctional AROM polypeptide: PtA15_15A405.
6) Shikimate 3-phosphate <=> 5-O-(1-Carboxyvinyl)-3-phosphoshikimate. Phosphoenolpyruvate + Shikimate 3-phosphate <=> Orthophosphate + 5-O-(1-Carboxyvinyl)-3-phosphoshikimate (R03460, EC 2.5.1.19). Catalysed by pentafunctional AROM polypeptide: PtA15_15A405.
7) 5-O-(1-Carboxyvinyl)-3-phosphoshikimate <=> Chorismate. 5-O-(1-Carboxyvinyl)-3-phosphoshikimate <=> Chorismate + Orthophosphate (R01714, EC 4.2.3.5). Catalysed by chorismate synthase: PtA15_4A432.

Reaction sequence 12
1) Chorismate <=> Anthranilate. Chorismate + Ammonia <=> Anthranilate + Pyruvate + H2O (R00985, EC 4.1.3.27). Catalysed by anthranilate synthase component I: PtA15_7A220; anthranilate synthase component II: PtA15_10A709; anthranilate synthase / indole-3-glycerol phosphate synthase / phosphoribosylanthranilate isomerase: PtA15_15A371, PtA15_6A746. Alternatively: Chorismate + L-Glutamine <=> Anthranilate + Pyruvate + L-Glutamate (R00986, EC 4.1.3.27). Catalysed by anthranilate synthase component I: PtA15_7A220; anthranilate synthase component II: PtA15_10A709; anthranilate synthase / indole-3-glycerol phosphate synthase / phosphoribosylanthranilate isomerase: PtA15_15A371, PtA15_6A746.
2) Anthranilate <=> N-(5-Phospho-D-ribosyl)anthranilate. N-(5-Phospho-D-ribosyl)anthranilate + Diphosphate <=> Anthranilate + 5-Phospho-alpha-D-ribose 1-diphosphate (R01073, EC 2.4.2.18). Catalysed by anthranilate phosphoribosyltransferase: PtA15_1A230.
3) N-(5-Phospho-D-ribosyl)anthranilate <=> 1-(2-Carboxyphenylamino)-1-deoxy-D-ribulose 5-phosphate (R03509, EC 5.3.1.24). Catalysed by anthranilate synthase / indole-3-glycerol phosphate synthase / phosphoribosylanthranilate isomerase: PtA15_15A371, PtA15_6A746.
4) 1-(2-Carboxyphenylamino)-1-deoxy-D-ribulose 5-phosphate <=> Indoleglycerol phosphate. 1-(2-Carboxyphenylamino)-1-deoxy-D-ribulose 5-phosphate <=> Indoleglycerol phosphate + CO2 + H2O (R03508, EC 4.1.1.48). Catalysed by anthranilate synthase / indole-3-glycerol phosphate synthase / phosphoribosylanthranilate isomerase: PtA15_15A371, PtA15_6A746.
5) Indoleglycerol phosphate <=> L-Tryptophan. L-Serine + Indoleglycerol phosphate <=> L-Tryptophan + D-Glyceraldehyde 3-phosphate + H2O (R02722, EC 4.2.1.20). Catalysed by tryptophan synthase: PtA15_14A186, PtA15_6A807.

Reaction sequence 13
1) L-Glutamine <=> Carbamoyl phosphate. 2 ATP + L-Glutamine + HCO3- + H2O <=> 2 ADP + Orthophosphate + L-Glutamate + Carbamoyl phosphate (R00575, EC 6.3.5.5). Catalysed by carbamoyl-phosphate synthase large subunit: PtA15_10A28, PtA15_5A309; carbamoyl-phosphate synthase small subunit: PtA15_7A752; carbamoyl-phosphate synthase / aspartate carbamoyltransferase: PtA15_6A721.
2) Carbamoyl phosphate <=> N-Carbamoyl-L-aspartate. Carbamoyl phosphate + L-Aspartate <=> Orthophosphate + N-Carbamoyl-L-aspartate (R01397, EC 2.1.3.2). Catalysed by carbamoyl-phosphate synthase / aspartate carbamoyltransferase: PtA15_6A721.
3) N-Carbamoyl-L-aspartate <=> (S)-Dihydroorotate. (S)-Dihydroorotate + H2O <=> N-Carbamoyl-L-aspartate (R01993, EC 3.5.2.3). Catalysed by dihydroorotase: PtA15_12A280.
4) (S)-Dihydroorotate <=> Orotate. (S)-Dihydroorotate + Quinone <=> Orotate + Hydroquinone (R01868, EC 1.3.5.2). Catalysed by dihydroorotate dehydrogenase: PtA15_14A306.
5) Orotate + 5-Phospho-alpha-D-ribose 1-diphosphate <=> Orotidine 5'-phosphate. Orotidine 5'-phosphate + Diphosphate <=> Orotate + 5-Phospho-alpha-D-ribose 1-diphosphate (R01870, EC 2.4.2.10). Catalysed by orotate phosphoribosyltransferase: PtA15_10A615, PtA15_7A776.
6) Orotidine 5'-phosphate <=> UMP. Orotidine 5'-phosphate <=> UMP + CO2 (R00965, EC 4.1.1.23). Catalysed by orotidine-5'-phosphate decarboxylase: PtA15_10A638.

Reaction sequence 14
1) Acetyl-CoA + Oxaloacetate <=> Citrate. Reaction R00351 (PtA15_5A735, PtA15_9A8), as in step 1 of reaction sequence 5.
2) Citrate <=> cis-Aconitate. Reaction R01325 (PtA15_1A737), as in step 2 of reaction sequence 5.
3) cis-Aconitate <=> Isocitrate. Reaction R01900 (PtA15_1A737), as in step 2 of reaction sequence 5.
4) Isocitrate <=> Glyoxylate. Isocitrate <=> Succinate + Glyoxylate (R00479, EC 4.1.3.1). Catalysed by isocitrate/methylisocitrate lyase: PtA15_11A360, PtA15_3A447, PtA15_3A618.
5) Acetyl-CoA + Glyoxylate <=> (S)-Malate. (S)-Malate + CoA <=> Acetyl-CoA + H2O + Glyoxylate (R00472, EC 2.3.3.9). Catalysed by malate synthase: PtA15_16A128.
6) (S)-Malate <=> Oxaloacetate. Reaction R00342 (PtA15_11A571, PtA15_9A43), as in step 10 of reaction sequence 5.

Reaction sequence 15
1) Propanoyl-CoA <=> Propenoyl-CoA. Propanoyl-CoA + Oxygen <=> Propenoyl-CoA + Hydrogen peroxide (R12356, EC 1.3.3.6). Catalysed by acyl-CoA oxidase: PtA15_1A532, PtA15_8A272.
2) Propenoyl-CoA <=> 3-Hydroxypropionyl-CoA. 3-Hydroxypropionyl-CoA <=> Propenoyl-CoA + H2O (R03045, EC 4.2.1.17, 4.2.1.-). Catalysed by enoyl-CoA hydratase: PtA15_7A633; multifunctional beta-oxidation protein: PtA15_5A303.
3) 3-Hydroxypropionyl-CoA <=> 3-Hydroxypropanoate. 3-Hydroxypropanoate + CoA <=> 3-Hydroxypropionyl-CoA + H2O (R03158, EC 3.1.2.4). Catalysed by 3-hydroxyisobutyryl-CoA hydrolase: PtA15_11A187.
4) 3-Hydroxypropanoate <=> 3-Oxopropanoate. 3-Hydroxypropanoate + NAD+ <=> 3-Oxopropanoate + NADH + H+ (R01608, EC 1.1.1.59). Catalysed by 3-hydroxyisobutyrate/3-hydroxypropionate dehydrogenase: PtA15_9A663.
5) 3-Oxopropanoate <=> Acetyl-CoA. 3-Oxopropanoate + CoA + NAD+ <=> Acetyl-CoA + CO2 + NADH + H+ (R00705, EC 1.2.1.18, 1.2.1.27). Catalysed by malonate-semialdehyde dehydrogenase (acetylating) / methylmalonate-semialdehyde dehydrogenase: PtA15_3A210. Alternatively: 3-Oxopropanoate + CoA + NADP+ <=> Acetyl-CoA + CO2 + NADPH + H+ (R00706, EC 1.2.1.18). Catalysed by malonate-semialdehyde dehydrogenase (acetylating) / methylmalonate-semialdehyde dehydrogenase: PtA15_3A210.

Reaction sequence 16
1) L-Aspartate <=> 4-Phospho-L-aspartate. ATP + L-Aspartate <=> ADP + 4-Phospho-L-aspartate (R00480, EC 2.7.2.4). Catalysed by aspartate kinase: PtA15_14A154, PtA15_14A6.
2) 4-Phospho-L-aspartate <=> L-Aspartate 4-semialdehyde. L-Aspartate 4-semialdehyde + Orthophosphate + NADP+ <=> 4-Phospho-L-aspartate + NADPH + H+ (R02291, EC 1.2.1.11). Catalysed by aspartate-semialdehyde dehydrogenase: PtA15_5A743.
3) L-Aspartate 4-semialdehyde <=> L-Homoserine. L-Homoserine + NAD+ <=> L-Aspartate 4-semialdehyde + NADH + H+ (R01773, EC 1.1.1.3). Catalysed by homoserine dehydrogenase: PtA15_8A250. Alternatively: L-Homoserine + NADP+ <=> L-Aspartate 4-semialdehyde + NADPH + H+ (R01775, EC 1.1.1.3). Catalysed by homoserine dehydrogenase: PtA15_8A250.
4) L-Homoserine <=> O-Phospho-L-homoserine. ATP + L-Homoserine <=> ADP + O-Phospho-L-homoserine (R01771, EC 2.7.1.39). Catalysed by homoserine kinase: PtA15_4A570.
5) O-Phospho-L-homoserine <=> L-Threonine. O-Phospho-L-homoserine + H2O <=> L-Threonine + Orthophosphate (R01466, EC 4.2.3.1). Catalysed by threonine synthase: PtA15_10A105.

Reaction sequence 17 (genes listed for only part of it)
1) Geranylgeranyl diphosphate <=> Prephytoene diphosphate. 2 Geranylgeranyl diphosphate <=> Diphosphate + Prephytoene diphosphate (R02065, EC 2.5.1.32). Catalysed by 15-cis-phytoene synthase / lycopene beta-cyclase: PtA15_4A684.
2) Prephytoene diphosphate <=> 15-cis-Phytoene. Prephytoene diphosphate <=> Diphosphate + 15-cis-Phytoene (R04218, EC 2.5.1.32). Catalysed by 15-cis-phytoene synthase / lycopene beta-cyclase: PtA15_4A684.
3) 15-cis-Phytoene <=> 15,9'-dicis-Phytofluene. Reaction R09653. No gene is listed for this step.
4) 15,9'-dicis-Phytofluene <=> 9,15,9'-tricis-zeta-Carotene. Reaction R09654. No gene is listed for this step.
5) 9,15,9'-tricis-zeta-Carotene <=> 9,9'-dicis-zeta-Carotene. Reaction R09655. No gene is listed for this step.
6) 9,9'-dicis-zeta-Carotene <=> 7,9,9'-tricis-Neurosporene. Reaction R09656. No gene is listed for this step.
7) 7,9,9'-tricis-Neurosporene <=> 7,9,7',9'-tetracis-Lycopene. Reaction R09658. No gene is listed for this step.
8) 7,9,7',9'-tetracis-Lycopene <=> Lycopene. Reaction R07512. No gene is listed for this step.
9) From the product of step 2: 15-cis-Phytoene <=> all-trans-Phytofluene. 15-cis-Phytoene + Acceptor <=> all-trans-Phytofluene + Reduced acceptor (R09692, EC 1.3.99.30). Catalysed by phytoene desaturase (3,4-didehydrolycopene-forming): PtA15_8A421.
10) all-trans-Phytofluene <=> all-trans-zeta-Carotene. all-trans-Phytofluene + Acceptor <=> all-trans-zeta-Carotene + Reduced acceptor (R04787, EC 1.3.99.30). Catalysed by phytoene desaturase (3,4-didehydrolycopene-forming): PtA15_8A421.
11) all-trans-zeta-Carotene <=> all-trans-Neurosporene. all-trans-zeta-Carotene + Reduced acceptor + Oxygen <=> all-trans-Neurosporene + 2 H2O + Acceptor (R04798, EC 1.3.99.30). Catalysed by phytoene desaturase (3,4-didehydrolycopene-forming): PtA15_8A421.
12) all-trans-Neurosporene <=> Lycopene. all-trans-Neurosporene + Reduced acceptor + Oxygen <=> Lycopene + Acceptor + 2 H2O (R04800, EC 1.3.99.30). Catalysed by phytoene desaturase (3,4-didehydrolycopene-forming): PtA15_8A421.

Reaction sequence 18 (genes listed for only part of it)
1) Glycine + NAD+ <=> ADP-5-ethyl-4-methylthiazole-2-carboxylate. NAD+ + Glycine + [Protein]-L-cysteine <=> ADP-5-ethyl-4-methylthiazole-2-carboxylate + Nicotinamide + [Protein]-dehydroalanine + 3 H2O (R10685, EC 2.4.2.60). Catalysed by cysteine-dependent adenosine diphosphate thiazole synthase: PtA15_7A55.
2) ADP-5-ethyl-4-methylthiazole-2-carboxylate <=> 2-(2-Carboxy-4-methylthiazol-5-yl)ethyl phosphate. Reaction R10711. No gene is listed for this step.
3) New starting compound: Pyridoxal phosphate <=> 4-Amino-2-methyl-5-(phosphooxymethyl)pyrimidine. Pyridoxal phosphate + L-Histidine <=> 4-Amino-2-methyl-5-(phosphooxymethyl)pyrimidine (R10686). Catalysed by pyrimidine precursor biosynthesis enzyme: PtA15_13A119, PtA15_16A84.
4) 4-Amino-2-methyl-5-(phosphooxymethyl)pyrimidine <=> 4-Amino-5-hydroxymethyl-2-methylpyrimidine diphosphate. ATP + 4-Amino-2-methyl-5-(phosphooxymethyl)pyrimidine <=> ADP + 4-Amino-5-hydroxymethyl-2-methylpyrimidine diphosphate (R04509, EC 2.7.4.7). Catalysed by hydroxymethylpyrimidine/phosphomethylpyrimidine kinase / thiaminase: PtA15_8A185.
5) 4-Amino-5-hydroxymethyl-2-methylpyrimidine diphosphate + 2-(2-Carboxy-4-methylthiazol-5-yl)ethyl phosphate <=> Thiamin monophosphate. 4-Amino-5-hydroxymethyl-2-methylpyrimidine diphosphate + 2-(2-Carboxy-4-methylthiazol-5-yl)ethyl phosphate <=> Thiamin monophosphate + Diphosphate + CO2 (R10712, EC 2.5.1.3). Catalysed by thiamine-phosphate diphosphorylase / hydroxyethylthiazole kinase: PtA15_15A252.
6) Thiamin monophosphate <=> Thiamine. Thiamin monophosphate + H2O <=> Thiamine + Orthophosphate (R02135, EC 3.1.3.1, 3.1.3.2). Catalysed by alkaline phosphatase: PtA15_8A684; low molecular weight phosphotyrosine protein phosphatase: PtA15_5A747.
7) Thiamine <=> Thiamin diphosphate. ATP + Thiamine <=> AMP + Thiamin diphosphate (R00619, EC 2.7.6.2). Catalysed by thiamine pyrophosphokinase: PtA15_15A443.

Reaction sequence 19
1) L-Glutamate <=> N-Acetyl-L-glutamate. Acetyl-CoA + L-Glutamate <=> CoA + N-Acetyl-L-glutamate (R00259, EC 2.3.1.1). Catalysed by amino-acid N-acetyltransferase: PtA15_9A93; glutamate N-acetyltransferase / amino-acid N-acetyltransferase: PtA15_14A124.
2) N-Acetyl-L-glutamate <=> N-Acetyl-L-glutamate 5-phosphate. ATP + N-Acetyl-L-glutamate <=> ADP + N-Acetyl-L-glutamate 5-phosphate (R02649, EC 2.7.2.8). Catalysed by N-acetyl-gamma-glutamyl-phosphate reductase / acetylglutamate kinase: PtA15_13A106.
3) N-Acetyl-L-glutamate 5-phosphate <=> N-Acetyl-L-glutamate 5-semialdehyde. N-Acetyl-L-glutamate 5-semialdehyde + Orthophosphate + NADP+ <=> N-Acetyl-L-glutamate 5-phosphate + NADPH + H+ (R03443, EC 1.2.1.38). Catalysed by N-acetyl-gamma-glutamyl-phosphate reductase / acetylglutamate kinase: PtA15_13A106.
4) N-Acetyl-L-glutamate 5-semialdehyde <=> N-Acetylornithine. N-Acetylornithine + 2-Oxoglutarate <=> N-Acetyl-L-glutamate 5-semialdehyde + L-Glutamate (R02283, EC 2.6.1.11). Catalysed by acetylornithine aminotransferase: PtA15_13A509.
5) N-Acetylornithine <=> L-Ornithine. N-Acetylornithine + L-Glutamate <=> L-Ornithine + N-Acetyl-L-glutamate (R02282, EC 2.3.1.35). Catalysed by glutamate N-acetyltransferase / amino-acid N-acetyltransferase: PtA15_14A124.

Reaction sequence 20
1) IMP <=> Xanthosine 5'-phosphate. IMP + NAD+ + H2O <=> Xanthosine 5'-phosphate + NADH + H+ (R01130, EC 1.1.1.205). Catalysed by IMP dehydrogenase: PtA15_15A285.
2) Xanthosine 5'-phosphate <=> GMP. ATP + Xanthosine 5'-phosphate + Ammonia <=> AMP + Diphosphate + GMP (R01230, EC 6.3.5.2). Catalysed by GMP synthase (glutamine-hydrolysing): PtA15_9A108. Alternatively: ATP + Xanthosine 5'-phosphate + L-Glutamine + H2O <=> AMP + Diphosphate + GMP + L-Glutamate (R01231, EC 6.3.5.2). Catalysed by GMP synthase (glutamine-hydrolysing): PtA15_9A108.
3) GMP <=> GDP. ATP + GMP <=> ADP + GDP (R00332, EC 2.7.4.8). Catalysed by guanylate kinase: PtA15_2A783.
4) GDP <=> GTP. ATP + GDP <=> ADP + GTP (R00330, EC 2.7.4.6). Catalysed by nucleoside-diphosphate kinase: PtA15_11A525.

Reaction sequence 21
1) UMP <=> UDP. ATP + UMP <=> ADP + UDP (R00158, EC 2.7.4.14). Catalysed by UMP-CMP kinase: PtA15_10A516, PtA15_10A97.
2) UDP <=> UTP. ATP + UDP <=> ADP + UTP (R00156, EC 2.7.4.6). Catalysed by nucleoside-diphosphate kinase: PtA15_11A525.
3) UTP <=> CTP. ATP + UTP + Ammonia <=> ADP + Orthophosphate + CTP (R00571, EC 6.3.4.2). Catalysed by CTP synthase: PtA15_9A590. Alternatively: ATP + UTP + L-Glutamine + H2O <=> ADP + Orthophosphate + CTP + L-Glutamate (R00573, EC 6.3.4.2). Catalysed by CTP synthase: PtA15_9A590.
4) CTP <=> CDP. ATP + CDP <=> ADP + CTP (R00570, EC 2.7.4.6). Catalysed by nucleoside-diphosphate kinase: PtA15_11A525.

Reaction sequence 22
1) beta-D-Glucose 6-phosphate <=> D-Glucono-1,5-lactone 6-phosphate. beta-D-Glucose 6-phosphate + NADP+ <=> D-Glucono-1,5-lactone 6-phosphate + NADPH + H+ (R02736, EC 1.1.1.363, 1.1.1.49). Catalysed by glucose-6-phosphate 1-dehydrogenase: PtA15_5A471. Alternatively: beta-D-Glucose 6-phosphate + NAD+ <=> D-Glucono-1,5-lactone 6-phosphate + NADH + H+ (R10907, EC 1.1.1.363). Catalysed by glucose-6-phosphate 1-dehydrogenase: PtA15_5A471.
2) D-Glucono-1,5-lactone 6-phosphate <=> 6-Phospho-D-gluconate. D-Glucono-1,5-lactone 6-phosphate + H2O <=> 6-Phospho-D-gluconate (R02035, EC 3.1.1.31). Catalysed by 6-phosphogluconolactonase: PtA15_17A136, PtA15_1A700.
3) 6-Phospho-D-gluconate <=> D-Ribulose 5-phosphate. 6-Phospho-D-gluconate + NADP+ <=> D-Ribulose 5-phosphate + CO2 + NADPH + H+ (R01528, EC 1.1.1.44). Catalysed by 6-phosphogluconate dehydrogenase: PtA15_7A692, PtA15_9A595. Alternatively: 6-Phospho-D-gluconate + NAD+ <=> D-Ribulose 5-phosphate + CO2 + NADH + H+ (R10221, EC 1.1.1.343). Catalysed by 6-phosphogluconate dehydrogenase: PtA15_7A692, PtA15_9A595.

Reaction sequence 23
1) Pantothenate <=> D-4'-Phosphopantothenate. ATP + Pantothenate <=> ADP + D-4'-Phosphopantothenate (R03018, EC 2.7.1.33). Catalysed by type II pantothenate kinase: PtA15_3A179.
2) D-4'-Phosphopantothenate <=> (R)-4'-Phosphopantothenoyl-L-cysteine. ATP + D-4'-Phosphopantothenate + L-Cysteine <=> AMP + Diphosphate + (R)-4'-Phosphopantothenoyl-L-cysteine (R04230, EC 6.3.2.51). Catalysed by phosphopantothenate---cysteine ligase (ATP): PtA15_7A91, PtA15_7A93.
3) (R)-4'-Phosphopantothenoyl-L-cysteine <=> Pantetheine 4'-phosphate. (R)-4'-Phosphopantothenoyl-L-cysteine <=> Pantetheine 4'-phosphate + CO2 (R03269, EC 4.1.1.36). Catalysed by phosphopantothenoylcysteine decarboxylase: PtA15_14A212, PtA15_17A331.
4) Pantetheine 4'-phosphate <=> Dephospho-CoA. ATP + Pantetheine 4'-phosphate <=> Diphosphate + Dephospho-CoA (R03035, EC 2.7.7.3). Catalysed by pantetheine-phosphate adenylyltransferase: PtA15_2A320.
5) Dephospho-CoA <=> CoA. ATP + Dephospho-CoA <=> ADP + CoA (R00130, EC 2.7.1.24). Catalysed by dephospho-CoA kinase: PtA15_1A918.

Reaction sequence 24
1) (Glc)3 (GlcNAc)2 (Man)9 (Asn)1 <=> (Glc)2 (GlcNAc)2 (Man)9 (Asn)1. H2O + G00009 <=> beta-D-Glucose + G00171 (R05979, EC 3.2.1.106). Catalysed by mannosyl-oligosaccharide glucosidase: PtA15_10A529.
2) (Glc)2 (GlcNAc)2 (Man)9 (Asn)1 <=> (Glc)1 (GlcNAc)2 (Man)9 (Asn)1. H2O + G00171 <=> D-Glucose + G00010 (R05980, EC 3.2.1.207). Catalysed by mannosyl-oligosaccharide alpha-1,3-glucosidase: PtA15_18A199.
3) (Glc)1 (GlcNAc)2 (Man)9 (Asn)1 <=> (GlcNAc)2 (Man)9 (Asn)1. H2O + G00010 <=> D-Glucose + G00011 (R05981, EC 3.2.1.207). Catalysed by mannosyl-oligosaccharide alpha-1,3-glucosidase: PtA15_18A199.
4) (GlcNAc)2 (Man)9 (Asn)1 <=> (GlcNAc)2 (Man)8 (Asn)1. H2O + G00011 <=> D-Mannose + G10694 (R06722, EC 3.2.1.209). Catalysed by endoplasmic reticulum Man9GlcNAc2 1,2-alpha-mannosidase: PtA15_8A531.
5) (GlcNAc)2 (Man)8 (Asn)1 <=> (GlcNAc)2 (Man)5 (Asn)1. G10694 + 3 H2O <=> G00012 + 3 D-Mannose (R12479, EC 3.2.1.113). Catalysed by mannosyl-oligosaccharide alpha-1,2-mannosidase: PtA15_12A504, PtA15_16A264, PtA15_16A265, PtA15_2A412, PtA15_3A592, PtA15_8A640, PtA15_8A702.

Reaction sequence 25
1) L-Glutamate <=> 4-Aminobutanoate. L-Glutamate <=> 4-Aminobutanoate + CO2 (R00261, EC 4.1.1.15). Catalysed by glutamate decarboxylase: PtA15_13A517.
2) 4-Aminobutanoate <=> Succinate semialdehyde. 4-Aminobutanoate + 2-Oxoglutarate <=> Succinate semialdehyde + L-Glutamate (R01648, EC 2.6.1.19). Catalysed by 4-aminobutyrate aminotransferase / (S)-3-amino-2-methylpropionate transaminase: PtA15_11A87.
3) Succinate semialdehyde <=> Succinate. Succinate semialdehyde + NAD+ + H2O <=> Succinate + NADH + H+ (R00713, EC 1.2.1.16). Catalysed by succinate-semialdehyde dehydrogenase / glutarate-semialdehyde dehydrogenase: PtA15_4A15. Alternatively: Succinate semialdehyde + NADP+ + H2O <=> Succinate + NADPH + H+ (R00714, EC 1.2.1.16, 1.2.1.79). Catalysed by succinate-semialdehyde dehydrogenase / glutarate-semialdehyde dehydrogenase: PtA15_4A15.

Reaction sequence 26
1) IMP <=> N6-(1,2-Dicarboxyethyl)-AMP. GTP + IMP + L-Aspartate <=> GDP + Orthophosphate + N6-(1,2-Dicarboxyethyl)-AMP (R01135, EC 6.3.4.4). Catalysed by adenylosuccinate synthase: PtA15_16A70.
2) N6-(1,2-Dicarboxyethyl)-AMP <=> AMP. N6-(1,2-Dicarboxyethyl)-AMP <=> Fumarate + AMP (R01083, EC 4.3.2.2). Catalysed by adenylosuccinate lyase: PtA15_18A257, PtA15_1A380.
3) AMP => ADP. ATP + AMP <=> 2 ADP (R00127, EC 2.7.4.3). Catalysed by adenylate kinase: PtA15_7A268; adenylate kinase: PtA15_3A826, PtA15_7A25. Alternatively: Nucleoside triphosphate + AMP <=> NDP + ADP (R00333, EC 2.7.4.10). Catalysed by nucleoside-triphosphate--adenylate kinase: PtA15_7A262.
4) ADP <=> ATP. ATP + NDP <=> ADP + Nucleoside triphosphate (R00331, EC 2.7.4.6). Catalysed by nucleoside-diphosphate kinase: PtA15_11A525.

Reaction sequence 27
1) Tetrahydrofolate <=> 5,10-Methylenetetrahydrofolate. 5,10-Methylenetetrahydrofolate + Glycine + H2O <=> Tetrahydrofolate + L-Serine (R00945, EC 2.1.2.1). Catalysed by glycine hydroxymethyltransferase: PtA15_13A166, PtA15_3A581.
2) 5,10-Methylenetetrahydrofolate <=> 5,10-Methenyltetrahydrofolate. 5,10-Methylenetetrahydrofolate + NADP+ <=> 5,10-Methenyltetrahydrofolate + NADPH (R01220, EC 1.5.1.5). Catalysed by methylenetetrahydrofolate dehydrogenase (NADP+) / methenyltetrahydrofolate cyclohydrolase / formyltetrahydrofolate synthetase: PtA15_7A773.
3) 5,10-Methenyltetrahydrofolate <=> 10-Formyltetrahydrofolate. 5,10-Methenyltetrahydrofolate + H2O <=> 10-Formyltetrahydrofolate + H+ (R01655, EC 3.5.4.9). Catalysed by methylenetetrahydrofolate dehydrogenase (NADP+) / methenyltetrahydrofolate cyclohydrolase / formyltetrahydrofolate synthetase: PtA15_7A773.
4) 10-Formyltetrahydrofolate <=> Tetrahydrofolate. Tetrahydrofolate + Formate + ATP <=> ADP + Orthophosphate + 10-Formyltetrahydrofolate (R00943, EC 6.3.4.3). Catalysed by methylenetetrahydrofolate dehydrogenase (NADP+) / methenyltetrahydrofolate cyclohydrolase / formyltetrahydrofolate synthetase: PtA15_7A773.

Reaction sequence 28
1) 2-Oxoglutarate + Acetyl-CoA <=> (R)-2-Hydroxybutane-1,2,4-tricarboxylate. Acetyl-CoA + H2O + 2-Oxoglutarate <=> (R)-2-Hydroxybutane-1,2,4-tricarboxylate + CoA (R00271, EC 2.3.3.14). Catalysed by homocitrate synthase: PtA15_10A706.

Name of this pathway: Metabolic pathways - Puccinia triticina (wheat leaf rust)
KEGG pathway ptrc01100
